Metabolic pathways - Niveibacterium terrae (part 2 of 4)
KEGG pathway ntb01100
Organism: Niveibacterium terrae (Prokaryotes > Bacteria > Betaproteobacteria > Niveibacterium)
Projected from a reference pathway through KEGG orthologs, so not all of it need apply to this organism.
Only part of this genome's gene assignments is listed here.

Biotin biosynthesis, pimeloyl-ACP/CoA => biotin (module M00123, complete in this genome):
Step 3: 8-Amino-7-oxononanoate <=> 7,8-Diaminononanoate. S-Adenosyl-L-methionine + 8-Amino-7-oxononanoate <=> S-Adenosyl-4-methylthio-2-oxobutanoate + 7,8-Diaminononanoate (R03231, EC 2.6.1.62). Catalysed by adenosylmethionine---8-amino-7-oxononanoate aminotransferase: bioA (ACHFB9_10550).
Step 4: 7,8-Diaminononanoate <=> Dethiobiotin. ATP + 7,8-Diaminononanoate + CO2 <=> ADP + Orthophosphate + Dethiobiotin (R03182, EC 6.3.3.3). Catalysed by dethiobiotin synthetase: bioD (ACHFB9_10565).
Step 5: Dethiobiotin <=> Biotin. Dethiobiotin + Sulfur donor + 2 S-Adenosyl-L-methionine + 2 e- + 2 H+ <=> Biotin + 2 L-Methionine + 2 5'-Deoxyadenosine (R01078, EC 2.8.1.6). Catalysed by biotin synthase: bioB (ACHFB9_12695).

Citrate cycle, second carbon oxidation, 2-oxoglutarate => oxaloacetate (module M00011, complete in this genome):
Step 1: 2-Oxoglutarate + Enzyme N6-(lipoyl)lysine => [Dihydrolipoyllysine-residue succinyltransferase] S-succinyldihydrolipoyllysine. Reaction R00621 then R03316 or R01700.
Step 2: [Dihydrolipoyllysine-residue succinyltransferase] S-succinyldihydrolipoyllysine => Succinyl-CoA + Enzyme N6-(dihydrolipoyl)lysine. Succinyl-CoA + Enzyme N6-(dihydrolipoyl)lysine <=> CoA + [Dihydrolipoyllysine-residue succinyltransferase] S-succinyldihydrolipoyllysine (R02570, EC 2.3.1.61). Catalysed by 2-oxoglutarate dehydrogenase E2 component (dihydrolipoamide succinyltransferase): odhB (ACHFB9_09290).
Step 3: Enzyme N6-(dihydrolipoyl)lysine <=> Enzyme N6-(lipoyl)lysine. Enzyme N6-(dihydrolipoyl)lysine + NAD+ <=> Enzyme N6-(lipoyl)lysine + NADH + H+ (R07618, EC 1.8.1.4). Catalysed by dihydrolipoyl dehydrogenase: lpdA (ACHFB9_04180), lpdA (ACHFB9_09300).
Step 4: Succinyl-CoA <=> Succinate. ATP + Succinate + CoA <=> ADP + Orthophosphate + Succinyl-CoA (R00405, EC 6.2.1.5). Catalysed by succinyl-CoA synthetase alpha subunit: sucD (ACHFB9_13870); succinyl-CoA synthetase beta subunit: sucC (ACHFB9_13875).
Step 5: Succinate <=> Fumarate. Quinone + Succinate <=> Hydroquinone + Fumarate (R02164, EC 1.3.5.1). Catalysed by succinate dehydrogenase flavoprotein subunit: frdA (ACHFB9_17060); succinate dehydrogenase subunit C: ACHFB9_17070; succinate dehydrogenase subunit D: frdD (ACHFB9_17075).
Step 6: Fumarate <=> (S)-Malate. (S)-Malate <=> Fumarate + H2O (R01082, EC 4.2.1.2). Catalysed by fumarate hydratase, class I: ACHFB9_14030; fumarate hydratase, class II: fumC (ACHFB9_13280).
Step 7: (S)-Malate <=> Oxaloacetate. Reaction R00342 or R00361.

Glycine cleavage system (module M00621, complete in this genome):
Step 1: Glycine + Lipoylprotein <=> [Protein]-S8-aminomethyldihydrolipoyllysine + CO2 (R03425, EC 1.4.4.2). Catalysed by glycine cleavage system P protein (glycine dehydrogenase): gcvP (ACHFB9_15425).
Step 2: [Protein]-S8-aminomethyldihydrolipoyllysine + Tetrahydrofolate <=> Dihydrolipoylprotein + 5,10-Methylenetetrahydrofolate + Ammonia (R04125, EC 2.1.2.10). Catalysed by glycine cleavage system T protein (aminomethyltransferase): gcvT (ACHFB9_15415).
Step 3: Dihydrolipoylprotein <=> Lipoylprotein. Dihydrolipoylprotein + NAD+ <=> Lipoylprotein + NADH + H+ (R03815, EC 1.8.1.4). Catalysed by dihydrolipoyl dehydrogenase: lpdA.
Step 4: From the substrate of step 2: Glycine + Tetrahydrofolate <=> Ammonia + 5,10-Methylenetetrahydrofolate. Glycine + Tetrahydrofolate + NAD+ <=> 5,10-Methylenetetrahydrofolate + Ammonia + CO2 + NADH + H+ (R01221, EC 1.4.1.27). Catalysed by glycine cleavage system P protein (glycine dehydrogenase): gcvP; dihydrolipoyl dehydrogenase: lpdA; glycine cleavage system T protein (aminomethyltransferase): gcvT; glycine cleavage system H protein: gcvH (ACHFB9_15420).

Leucine biosynthesis, 2-oxoisovalerate => 2-oxoisocaproate (module M00432, complete in this genome):
Step 1: 3-Methyl-2-oxobutanoic acid + Acetyl-CoA <=> alpha-Isopropylmalate. alpha-Isopropylmalate + CoA <=> Acetyl-CoA + 3-Methyl-2-oxobutanoic acid + H2O (R01213, EC 2.3.3.13). Catalysed by 2-isopropylmalate synthase: ACHFB9_14810.
Step 2: alpha-Isopropylmalate => (2R,3S)-3-Isopropylmalate. alpha-Isopropylmalate <=> 2-Isopropylmaleate + H2O (R03968, EC 4.2.1.33). Catalysed by 3-isopropylmalate/(R)-2-methylmalate dehydratase large subunit: leuC (ACHFB9_10530); 3-isopropylmalate/(R)-2-methylmalate dehydratase small subunit: leuD (ACHFB9_10520). Then: (2R,3S)-3-Isopropylmalate <=> 2-Isopropylmaleate + H2O (R04001, EC 4.2.1.33). Catalysed by 3-isopropylmalate/(R)-2-methylmalate dehydratase large subunit: leuC; 3-isopropylmalate/(R)-2-methylmalate dehydratase small subunit: leuD.
Step 3: (2R,3S)-3-Isopropylmalate <=> 4-Methyl-2-oxopentanoate. (2R,3S)-3-Isopropylmalate + NAD+ <=> (2S)-2-Isopropyl-3-oxosuccinate + NADH + H+ (R04426, EC 1.1.1.85). Catalysed by 3-isopropylmalate dehydrogenase: leuB (ACHFB9_10515). Then: 4-Methyl-2-oxopentanoate + CO2 <=> (2S)-2-Isopropyl-3-oxosuccinate (R01652). Non-enzymatic.

Lipoic acid biosynthesis, plants and bacteria, octanoyl-ACP => dihydrolipoyl-E2/H (module M00881, complete in this genome):
Step 1: Octanoyl-[acp] <=> [Lipoyl-carrier protein E2]-N6-octanoyl-L-lysine. Octanoyl-[acp] + Lipoyl-carrier protein E2 <=> [Lipoyl-carrier protein E2]-N6-octanoyl-L-lysine + Acyl-carrier protein (R12427, EC 2.3.1.181). Catalysed by lipoyl(octanoyl) transferase: lipB (ACHFB9_00500).
Step 2: [Lipoyl-carrier protein E2]-N6-octanoyl-L-lysine <=> Enzyme N6-(dihydrolipoyl)lysine. [Lipoyl-carrier protein E2]-N6-octanoyl-L-lysine + [Fe-S] cluster scaffold protein carrying a [4Fe-4S]2+ cluster + 2 S-Adenosyl-L-methionine + 2 Reduced [2Fe-2S] ferredoxin + 8 H+ <=> Enzyme N6-(dihydrolipoyl)lysine + [Fe-S] cluster scaffold protein + 2 Hydrogen sulfide + 4 Fe2+ + 2 L-Methionine + 2 5'-Deoxyadenosine + 2 Oxidized [2Fe-2S] ferredoxin (R12423, EC 2.8.1.8). Catalysed by lipoyl synthase: lipA (ACHFB9_00495).
Step 3: From the substrate of step 1: Octanoyl-[acp] <=> [Glycine cleavage system H]-N6-octanoyl-L-lysine. Octanoyl-[acp] + Glycine cleavage system H <=> [Glycine cleavage system H]-N6-octanoyl-L-lysine + Acyl-carrier protein (R12428, EC 2.3.1.181). Catalysed by lipoyl(octanoyl) transferase: lipB.
Step 4: [Glycine cleavage system H]-N6-octanoyl-L-lysine <=> Dihydrolipoylprotein. [Glycine cleavage system H]-N6-octanoyl-L-lysine + [Fe-S] cluster scaffold protein carrying a [4Fe-4S]2+ cluster + 2 S-Adenosyl-L-methionine + 2 Reduced [2Fe-2S] ferredoxin + 8 H+ <=> Dihydrolipoylprotein + [Fe-S] cluster scaffold protein + 2 Hydrogen sulfide + 4 Fe2+ + 2 L-Methionine + 2 5'-Deoxyadenosine + 2 Oxidized [2Fe-2S] ferredoxin (R12424, EC 2.8.1.8). Catalysed by lipoyl synthase: lipA.

Pyrimidine deoxyribonucleotide biosynthesis, UDP => dTTP (module M00938, complete in this genome):
Step 1: UDP <=> dUDP. Reaction R02018.
Step 2: dUDP <=> dUTP. ATP + dUDP <=> ADP + dUTP (R02331, EC 2.7.4.6). Catalysed by nucleoside-diphosphate kinase: ndk.
Step 3: dUTP <=> dUMP. dUTP + H2O <=> dUMP + Diphosphate (R02100, EC 3.6.1.23). Catalysed by dUTP diphosphatase: dut (ACHFB9_04410).
Step 4: dUMP <=> dTMP. Reaction R02101 or R06613.
Step 5: dTMP <=> dTDP. ATP + dTMP <=> ADP + dTDP (R02094, EC 2.7.4.9). Catalysed by dTMP kinase: tmk (ACHFB9_08800).
Step 6: dTDP <=> dTTP. ATP + dTDP <=> ADP + dTTP (R02093, EC 2.7.4.6). Catalysed by nucleoside-diphosphate kinase: ndk.

Tryptophan biosynthesis, chorismate => tryptophan (module M00023, complete in this genome):
Step 1: Chorismate <=> Anthranilate. Chorismate + Ammonia <=> Anthranilate + Pyruvate + H2O (R00985, EC 4.1.3.27). Catalysed by anthranilate synthase component I: trpE (ACHFB9_14665). Alternatively: Chorismate + L-Glutamine <=> Anthranilate + Pyruvate + L-Glutamate (R00986, EC 4.1.3.27). Catalysed by anthranilate synthase component I: trpE.
Step 2: Anthranilate <=> N-(5-Phospho-D-ribosyl)anthranilate. Reaction R01073.
Step 3: N-(5-Phospho-D-ribosyl)anthranilate <=> 1-(2-Carboxyphenylamino)-1-deoxy-D-ribulose 5-phosphate. Reaction R03509.
Step 4: 1-(2-Carboxyphenylamino)-1-deoxy-D-ribulose 5-phosphate <=> Indoleglycerol phosphate. Reaction R03508.
Step 5: Indoleglycerol phosphate <=> L-Tryptophan. L-Serine + Indoleglycerol phosphate <=> L-Tryptophan + D-Glyceraldehyde 3-phosphate + H2O (R02722, EC 4.2.1.20). Catalysed by tryptophan synthase alpha chain: trpA (ACHFB9_01905), trpA (ACHFB9_10480).

Phenylalanine biosynthesis, chorismate => phenylpyruvate => phenylalanine (module M00024, complete in this genome):
Step 1: Chorismate <=> Prephenate (R01715, EC 5.4.99.5). Catalysed by chorismate mutase / prephenate dehydratase: pheA (ACHFB9_13020).
Step 2: Prephenate <=> Phenylpyruvate. Prephenate <=> Phenylpyruvate + H2O + CO2 (R01373, EC 4.2.1.51). Catalysed by chorismate mutase / prephenate dehydratase: pheA.
Step 3: Phenylpyruvate <=> L-Phenylalanine. L-Phenylalanine + 2-Oxoglutarate <=> Phenylpyruvate + L-Glutamate (R00694, EC 2.6.1.57, 2.6.1.9). Catalysed by histidinol-phosphate aminotransferase: hisC; aromatic-amino-acid transaminase: ACHFB9_14600.

Ornithine biosynthesis, glutamate => ornithine (module M00028, complete in this genome):
Step 1: L-Glutamate <=> N-Acetyl-L-glutamate. Acetyl-CoA + L-Glutamate <=> CoA + N-Acetyl-L-glutamate (R00259, EC 2.3.1.1). Catalysed by amino-acid N-acetyltransferase: argA (ACHFB9_12290).
Step 2: N-Acetyl-L-glutamate <=> N-Acetyl-L-glutamate 5-phosphate. Reaction R02649.
Step 3: N-Acetyl-L-glutamate 5-phosphate <=> N-Acetyl-L-glutamate 5-semialdehyde. N-Acetyl-L-glutamate 5-semialdehyde + Orthophosphate + NADP+ <=> N-Acetyl-L-glutamate 5-phosphate + NADPH + H+ (R03443, EC 1.2.1.38). Catalysed by N-acetyl-gamma-glutamyl-phosphate reductase: argC (ACHFB9_14775).
Step 4: N-Acetyl-L-glutamate 5-semialdehyde <=> N-Acetylornithine. N-Acetylornithine + 2-Oxoglutarate <=> N-Acetyl-L-glutamate 5-semialdehyde + L-Glutamate (R02283, EC 2.6.1.11). Catalysed by acetylornithine/N-succinyldiaminopimelate aminotransferase: ACHFB9_06940.
Step 5: N-Acetylornithine <=> L-Ornithine. Reaction R00669 or R02282.

ADP-LDmanHep biosynthesis, sedoheptulose-7P => ADP-LDmanHep (module M00064, complete in this genome):
Step 1: Sedoheptulose 7-phosphate <=> D-glycero-beta-D-manno-Heptose 7-phosphate. Reaction R05645.
Step 2: D-glycero-beta-D-manno-Heptose 7-phosphate <=> D-glycero-beta-D-manno-Heptose 1,7-bisphosphate. Reaction R05646.
Step 3: D-glycero-beta-D-manno-Heptose 1,7-bisphosphate <=> D-glycero-beta-D-manno-Heptose 1-phosphate. D-glycero-beta-D-manno-Heptose 1,7-bisphosphate + H2O <=> D-glycero-beta-D-manno-Heptose 1-phosphate + Orthophosphate (R05647, EC 3.1.3.82). Catalysed by D-glycero-D-manno-heptose 1,7-bisphosphate phosphatase: gmhB (ACHFB9_04725).
Step 4: D-glycero-beta-D-manno-Heptose 1-phosphate <=> ADP-D-glycero-beta-D-manno-heptose. ATP + D-glycero-beta-D-manno-Heptose 1-phosphate <=> Diphosphate + ADP-D-glycero-beta-D-manno-heptose (R05644, EC 2.7.7.70). Catalysed by D-glycero-beta-D-manno-heptose 1-phosphate adenylyltransferase: rfaE2 (ACHFB9_13075).
Step 5: ADP-D-glycero-beta-D-manno-heptose <=> ADP-L-glycero-beta-D-manno-heptose (R05176, EC 5.1.3.20). Catalysed by ADP-L-glycero-D-manno-heptose 6-epimerase: rfaD (ACHFB9_12960), rfaD (ACHFB9_17925).

Pyruvate oxidation, pyruvate => acetyl-CoA (module M00307, complete in this genome):
Step 1: Pyruvate + Thiamin diphosphate => 2-(alpha-Hydroxyethyl)thiamine diphosphate. Pyruvate + Thiamin diphosphate <=> 2-(alpha-Hydroxyethyl)thiamine diphosphate + CO2 (R00014, EC 1.2.4.1, 2.2.1.6). Catalysed by pyruvate dehydrogenase E1 component: aceE (ACHFB9_04170); acetolactate synthase I/III small subunit: ilvN.
Step 2: 2-(alpha-Hydroxyethyl)thiamine diphosphate + Enzyme N6-(lipoyl)lysine <=> [Dihydrolipoyllysine-residue acetyltransferase] S-acetyldihydrolipoyllysine + Thiamin diphosphate (R03270, EC 1.2.4.1). Catalysed by pyruvate dehydrogenase E1 component: aceE.
Step 3: [Dihydrolipoyllysine-residue acetyltransferase] S-acetyldihydrolipoyllysine => Acetyl-CoA + Enzyme N6-(dihydrolipoyl)lysine. Acetyl-CoA + Enzyme N6-(dihydrolipoyl)lysine <=> CoA + [Dihydrolipoyllysine-residue acetyltransferase] S-acetyldihydrolipoyllysine (R02569, EC 2.3.1.12). Catalysed by pyruvate dehydrogenase E2 component (dihydrolipoyllysine-residue acetyltransferase): aceF (ACHFB9_04175).
  Alternative to steps 1-3: Pyruvate <=> Acetyl-CoA. Pyruvate + CoA + NAD+ <=> Acetyl-CoA + CO2 + NADH + H+ (R00209, EC 1.2.1.104). Catalysed by pyruvate dehydrogenase E1 component: aceE; dihydrolipoyl dehydrogenase: lpdA; pyruvate dehydrogenase E2 component (dihydrolipoyllysine-residue acetyltransferase): aceF. Alternatively: 2 Reduced ferredoxin + Acetyl-CoA + CO2 + 2 H+ <=> 2 Oxidized ferredoxin + Pyruvate + CoA (R01196, EC 1.2.7.1). Catalysed by pyruvate ferredoxin oxidoreductase alpha subunit: ACHFB9_02055.
Step 4: Enzyme N6-(dihydrolipoyl)lysine <=> Enzyme N6-(lipoyl)lysine. Reaction R07618 (lpdA), as in step 3 of module M00011.

Glycogen biosynthesis, glucose-1P => glycogen/starch (module M00854, complete in this genome):
Step 1: D-Glucose 1-phosphate <=> UDP-glucose. Reaction R00289.
Step 2: UDP-glucose <=> Amylose. Reaction R00292.
Step 3: From the substrate of step 1: D-Glucose 1-phosphate <=> ADP-glucose. ATP + D-Glucose 1-phosphate <=> Diphosphate + ADP-glucose (R00948, EC 2.7.7.27). Catalysed by glucose-1-phosphate adenylyltransferase: glgC (ACHFB9_04620), glgC (ACHFB9_04625).
Step 4: ADP-glucose <=> Amylose. ADP-glucose + Amylose <=> ADP + Amylose (R02421, EC 2.4.1.21). Catalysed by starch synthase: glgA (ACHFB9_04615).
Step 5: Amylose <=> Starch (R02110, EC 2.4.1.18). Catalysed by 1,4-alpha-glucan branching enzyme: glgB (ACHFB9_05870), ACHFB9_09050.

Cysteine biosynthesis, serine => cysteine (module M00021, complete in this genome):
Step 1: L-Serine <=> O-Acetyl-L-serine. L-Serine + Acetyl-CoA <=> O-Acetyl-L-serine + CoA (R00586, EC 2.3.1.30). Catalysed by serine O-acetyltransferase: epsC (ACHFB9_07995), cysE (ACHFB9_09555).
Step 2: O-Acetyl-L-serine + Hydrogen sulfide <=> L-Cysteine. O-Acetyl-L-serine + Hydrogen sulfide <=> L-Cysteine + Acetate (R00897, EC 2.5.1.47). Catalysed by cysteine synthase: cysK (ACHFB9_07990).

Adenine ribonucleotide biosynthesis, IMP => ADP,ATP (module M00049, complete in this genome):
Step 1: IMP <=> N6-(1,2-Dicarboxyethyl)-AMP. Reaction R01135.
Step 2: N6-(1,2-Dicarboxyethyl)-AMP <=> AMP. N6-(1,2-Dicarboxyethyl)-AMP <=> Fumarate + AMP (R01083, EC 4.3.2.2). Catalysed by adenylosuccinate lyase: purB.
Step 3: AMP => ADP. Reaction R00127 or R00333.
Step 4: ADP <=> ATP. ATP + NDP <=> ADP + Nucleoside triphosphate (R00331, EC 2.7.4.6). Catalysed by nucleoside-diphosphate kinase: ndk.

CMP-KDO biosynthesis, ribulose-5P => CMP-KDO (module M00063, complete in this genome):
Step 1: D-Ribulose 5-phosphate <=> D-Arabinose 5-phosphate. Reaction R01530.
Step 2: D-Arabinose 5-phosphate <=> 3-Deoxy-D-manno-octulosonate 8-phosphate. 3-Deoxy-D-manno-octulosonate 8-phosphate + Orthophosphate <=> Phosphoenolpyruvate + D-Arabinose 5-phosphate + H2O (R03254, EC 2.5.1.55). Catalysed by 2-dehydro-3-deoxyphosphooctonate aldolase (KDO 8-P synthase): kdsA (ACHFB9_11655).
Step 3: 3-Deoxy-D-manno-octulosonate 8-phosphate <=> 3-Deoxy-D-manno-octulosonate. Reaction R03350.
Step 4: 3-Deoxy-D-manno-octulosonate <=> CMP-3-deoxy-D-manno-octulosonate. CTP + 3-Deoxy-D-manno-octulosonate <=> Diphosphate + CMP-3-deoxy-D-manno-octulosonate (R03351, EC 2.7.7.38). Catalysed by 3-deoxy-manno-octulosonate cytidylyltransferase (CMP-KDO synthetase): kdsB (ACHFB9_05100).

Glutathione biosynthesis, glutamate => glutathione (module M00118, complete in this genome):
Step 1: L-Glutamate <=> gamma-L-Glutamyl-L-cysteine. ATP + L-Glutamate + L-Cysteine <=> ADP + Orthophosphate + gamma-L-Glutamyl-L-cysteine (R00894, EC 6.3.2.2). Catalysed by glutamate---cysteine ligase: gshA (ACHFB9_17295).
Step 2: gamma-L-Glutamyl-L-cysteine <=> Glutathione. ATP + gamma-L-Glutamyl-L-cysteine + Glycine <=> ADP + Orthophosphate + Glutathione (R00497, EC 6.3.2.3). Catalysed by glutathione synthase: gshB (ACHFB9_17300).

Galactose degradation, Leloir pathway, galactose => alpha-D-glucose-1P (module M00632, complete in this genome):
Step 1: D-Galactose <=> alpha-D-Galactose. Reaction R10619.
Step 2: alpha-D-Galactose <=> alpha-D-Galactose 1-phosphate. ATP + alpha-D-Galactose <=> ADP + alpha-D-Galactose 1-phosphate (R01092, EC 2.7.1.6). Catalysed by galactokinase: galK (ACHFB9_01080).
Step 3: alpha-D-Galactose 1-phosphate + UDP-glucose <=> UDP-alpha-D-galactose + D-Glucose 1-phosphate. Reaction R00955.
Step 4: UDP-alpha-D-galactose <=> UDP-glucose. UDP-glucose <=> UDP-alpha-D-galactose (R00291, EC 5.1.3.2). Catalysed by UDP-glucose 4-epimerase: galE (ACHFB9_01070), galE (ACHFB9_06145).

dTDP-L-Rha biosynthesis, Glc-1P => dTDP-L-Rha (module M00793, complete in this genome):
Step 1: D-Glucose 1-phosphate <=> dTDP-glucose. Reaction R02328.
Step 2: dTDP-glucose <=> dTDP-4-oxo-6-deoxy-D-glucose. dTDP-glucose <=> dTDP-4-oxo-6-deoxy-D-glucose + H2O (R06513, EC 4.2.1.46). Catalysed by dTDP-glucose 4,6-dehydratase: rfbB (ACHFB9_06115).
Step 3: dTDP-4-oxo-6-deoxy-D-glucose <=> dTDP-4-dehydro-beta-L-rhamnose. Reaction R06514.
Step 4: dTDP-4-dehydro-beta-L-rhamnose <=> dTDP-L-rhamnose. dTDP-L-rhamnose + NADP+ <=> dTDP-4-dehydro-beta-L-rhamnose + NADPH + H+ (R02777, EC 1.1.1.133). Catalysed by dTDP-4-dehydrorhamnose reductase: rfbD (ACHFB9_06125).

Proline degradation, proline => glutamate (module M00970, complete in this genome):
Step 1: L-Proline <=> (S)-1-Pyrroline-5-carboxylate. L-Proline + Quinone <=> (S)-1-Pyrroline-5-carboxylate + Hydroquinone (R01253, EC 1.5.5.2). Catalysed by RHH-type transcriptional regulator, proline utilization regulon repressor / proline dehydrogenase / delta 1-pyrroline-5-carboxylate dehydrogenase: putA (ACHFB9_10980).
Step 2: (S)-1-Pyrroline-5-carboxylate <=> L-Glutamate 5-semialdehyde. L-Glutamate 5-semialdehyde <=> (S)-1-Pyrroline-5-carboxylate + H2O (R03314). Non-enzymatic.
Step 3: L-Glutamate 5-semialdehyde <=> L-Glutamate. L-Glutamate 5-semialdehyde + NADP+ + H2O <=> L-Glutamate + NADPH + H+ (R13148, EC 1.2.1.88). Catalysed by RHH-type transcriptional regulator, proline utilization regulon repressor / proline dehydrogenase / delta 1-pyrroline-5-carboxylate dehydrogenase: putA.

Reductive citrate cycle (Arnon-Buchanan cycle) (module M00173, partly present):
Step 1: Acetyl-CoA <=> Pyruvate. Reaction R01196 (ACHFB9_02055), as in the alternative to steps 1-3 of module M00307.
Step 2: Pyruvate <=> Phosphoenolpyruvate. ATP + Pyruvate + Orthophosphate <=> AMP + Phosphoenolpyruvate + Diphosphate (R00206, EC 2.7.9.1). Catalysed by pyruvate, orthophosphate dikinase: ppdK (ACHFB9_04750).
Step 3: Phosphoenolpyruvate <=> Oxaloacetate. Orthophosphate + Oxaloacetate <=> H2O + Phosphoenolpyruvate + CO2 (R00345, EC 4.1.1.31). Catalysed by phosphoenolpyruvate carboxylase: ppc (ACHFB9_06320).
Step 4: Oxaloacetate <=> (S)-Malate. Reaction R00342.
Step 5: (S)-Malate <=> Fumarate. Reaction R01082 (ACHFB9_14030, fumC), as in step 6 of module M00011.
Step 6: Fumarate <=> Succinate. Reaction R02164 (frdA, ACHFB9_17070, frdD), as in step 5 of module M00011.
Step 7: Succinate <=> Succinyl-CoA. Reaction R00405 (sucD, sucC), as in step 4 of module M00011.
Step 8: Succinyl-CoA <=> 2-Oxoglutarate. Reaction R01197.
Step 9: 2-Oxoglutarate <=> Isocitrate. Reaction R00267 (icd), as in step 3 of module M00010.
Step 10: Isocitrate <=> cis-Aconitate. Reaction R01900 (acnB), as in step 2 of module M00010.
Step 11: cis-Aconitate <=> Citrate. Reaction R01325 (acnB), as in step 2 of module M00010.
Step 12: Citrate <=> (3S)-Citryl-CoA. Reaction R01322.
Step 13: (3S)-Citryl-CoA <=> Oxaloacetate + Acetyl-CoA. Reaction R00354.

KDO2-lipid A biosynthesis, Raetz pathway, LpxL-LpxM type (module M00060, partly present):
Step 1: UDP-N-acetyl-alpha-D-glucosamine <=> UDP-3-O-(3-hydroxytetradecanoyl)-N-acetylglucosamine. (3R)-3-Hydroxytetradecanoyl-[acyl-carrier protein] + UDP-N-acetyl-alpha-D-glucosamine <=> Acyl-carrier protein + UDP-3-O-(3-hydroxytetradecanoyl)-N-acetylglucosamine (R04567, EC 2.3.1.129). Catalysed by UDP-N-acetylglucosamine acyltransferase: lpxA (ACHFB9_10300).
Step 2: UDP-3-O-(3-hydroxytetradecanoyl)-N-acetylglucosamine <=> UDP-3-O-(3-hydroxytetradecanoyl)-D-glucosamine. UDP-3-O-(3-hydroxytetradecanoyl)-N-acetylglucosamine + H2O <=> UDP-3-O-(3-hydroxytetradecanoyl)-D-glucosamine + Acetate (R04587, EC 3.5.1.108). Catalysed by UDP-3-O-[3-hydroxymyristoyl] N-acetylglucosamine deacetylase: lpxC (ACHFB9_15455).
Step 3: UDP-3-O-(3-hydroxytetradecanoyl)-D-glucosamine <=> UDP-2,3-bis(3-hydroxytetradecanoyl)glucosamine. UDP-3-O-(3-hydroxytetradecanoyl)-D-glucosamine + (3R)-3-Hydroxytetradecanoyl-[acyl-carrier protein] <=> UDP-2,3-bis(3-hydroxytetradecanoyl)glucosamine + Acyl-carrier protein (R04550, EC 2.3.1.191). Catalysed by UDP-3-O-[3-hydroxymyristoyl] glucosamine N-acyltransferase: lpxD (ACHFB9_10310).
Step 4: UDP-2,3-bis(3-hydroxytetradecanoyl)glucosamine <=> Lipid X. Reaction R04549.
Step 5: UDP-2,3-bis(3-hydroxytetradecanoyl)glucosamine + Lipid X <=> Lipid A disaccharide. UDP-2,3-bis(3-hydroxytetradecanoyl)glucosamine + Lipid X <=> UDP + Lipid A disaccharide (R04606, EC 2.4.1.182). Catalysed by lipid-A-disaccharide synthase: lpxB (ACHFB9_10295).
Step 6: Lipid A disaccharide <=> 2,3,2'3'-Tetrakis(3-hydroxytetradecanoyl)-D-glucosaminyl-1,6-beta-D-glucosamine 1,4'-bisphosphate. ATP + Lipid A disaccharide <=> ADP + 2,3,2'3'-Tetrakis(3-hydroxytetradecanoyl)-D-glucosaminyl-1,6-beta-D-glucosamine 1,4'-bisphosphate (R04657, EC 2.7.1.130). Catalysed by tetraacyldisaccharide 4'-kinase: lpxK (ACHFB9_05090).
Step 7: 2,3,2'3'-Tetrakis(3-hydroxytetradecanoyl)-D-glucosaminyl-1,6-beta-D-glucosamine 1,4'-bisphosphate <=> 3-Deoxy-D-manno-octulosonyl-lipid IV(A). Reaction R04658.
Step 8: 3-Deoxy-D-manno-octulosonyl-lipid IV(A) <=> KDO2-lipid IVA. Reaction R05074.
Step 9: KDO2-lipid IVA <=> Lauroyl-KDO2-lipid IV(A). Dodecanoyl-[acyl-carrier protein] + KDO2-lipid IVA <=> Lauroyl-KDO2-lipid IV(A) + Acyl-carrier protein (R05146, EC 2.3.1.241). Catalysed by Kdo2-lipid IVA lauroyltransferase/acyltransferase: ACHFB9_17765, ACHFB9_17770.
Step 10: Lauroyl-KDO2-lipid IV(A) <=> KDO2-lipid A. Reaction R05075.

Methionine biosynthesis, aspartate => homoserine => methionine (module M00017, partly present):
Step 1: L-Aspartate <=> 4-Phospho-L-aspartate. Reaction R00480 (ACHFB9_11155), as in step 1 of module M00016.
Step 2: 4-Phospho-L-aspartate <=> L-Aspartate 4-semialdehyde. Reaction R02291 (asd), as in step 2 of module M00016.
Step 3: L-Aspartate 4-semialdehyde <=> L-Homoserine. Reaction R01773 or R01775.
Step 4: L-Homoserine <=> O-Succinyl-L-homoserine. Succinyl-CoA + L-Homoserine <=> CoA + O-Succinyl-L-homoserine (R01777, EC 2.3.1.46). Catalysed by homoserine O-acetyltransferase/O-succinyltransferase: metX (ACHFB9_06725).
Step 5: O-Succinyl-L-homoserine <=> L-Cystathionine. Reaction R03260.
Step 6: From the product of step 3: L-Homoserine <=> O-Phospho-L-homoserine. ATP + L-Homoserine <=> ADP + O-Phospho-L-homoserine (R01771, EC 2.7.1.39). Catalysed by phosphoserine / homoserine phosphotransferase: thrH (ACHFB9_01165).
Step 7: O-Phospho-L-homoserine <=> L-Cystathionine. Reaction R13363.
Step 8: L-Cystathionine <=> L-Homocysteine. Reaction R01286.
Step 9: L-Homocysteine <=> L-Methionine. 5-Methyltetrahydrofolate + L-Homocysteine <=> Tetrahydrofolate + L-Methionine (R00946, EC 2.1.1.13). Catalysed by 5-methyltetrahydrofolate--homocysteine methyltransferase: metH (ACHFB9_00265). Alternatively: 5-Methyltetrahydropteroyltri-L-glutamate + L-Homocysteine <=> Tetrahydropteroyltri-L-glutamate + L-Methionine (R04405, EC 2.1.1.14). Catalysed by 5-methyltetrahydropteroyltriglutamate--homocysteine methyltransferase: metE (ACHFB9_05770).

C5 isoprenoid biosynthesis, non-mevalonate pathway (module M00096, partly present):
Step 1: D-Glyceraldehyde 3-phosphate + Pyruvate <=> 1-Deoxy-D-xylulose 5-phosphate. Pyruvate + D-Glyceraldehyde 3-phosphate <=> 1-Deoxy-D-xylulose 5-phosphate + CO2 (R05636, EC 2.2.1.7). Catalysed by 1-deoxy-D-xylulose-5-phosphate synthase: dxs (ACHFB9_03175).
Step 2: 1-Deoxy-D-xylulose 5-phosphate <=> 2-C-Methyl-D-erythritol 4-phosphate. 2-C-Methyl-D-erythritol 4-phosphate + NADP+ <=> 1-Deoxy-D-xylulose 5-phosphate + NADPH + H+ (R05688, EC 1.1.1.267). Catalysed by 1-deoxy-D-xylulose-5-phosphate reductoisomerase: ispC (ACHFB9_10330).
Step 3: 2-C-Methyl-D-erythritol 4-phosphate <=> 4-(Cytidine 5'-diphospho)-2-C-methyl-D-erythritol. Reaction R05633.
Step 4: 4-(Cytidine 5'-diphospho)-2-C-methyl-D-erythritol <=> 2-Phospho-4-(cytidine 5'-diphospho)-2-C-methyl-D-erythritol. 4-(Cytidine 5'-diphospho)-2-C-methyl-D-erythritol + ATP <=> 2-Phospho-4-(cytidine 5'-diphospho)-2-C-methyl-D-erythritol + ADP (R05634, EC 2.7.1.148). Catalysed by 4-diphosphocytidyl-2-C-methyl-D-erythritol kinase: ispE (ACHFB9_02150).
Step 5: 2-Phospho-4-(cytidine 5'-diphospho)-2-C-methyl-D-erythritol <=> 2-C-Methyl-D-erythritol 2,4-cyclodiphosphate. 2-Phospho-4-(cytidine 5'-diphospho)-2-C-methyl-D-erythritol <=> 2-C-Methyl-D-erythritol 2,4-cyclodiphosphate + CMP (R05637, EC 4.6.1.12). Catalysed by 2-C-methyl-D-erythritol 2,4-cyclodiphosphate synthase: ispF (ACHFB9_05850).
Step 6: 2-C-Methyl-D-erythritol 2,4-cyclodiphosphate <=> 1-Hydroxy-2-methyl-2-butenyl 4-diphosphate. 2-C-Methyl-D-erythritol 2,4-cyclodiphosphate + 2 Reduced ferredoxin <=> 1-Hydroxy-2-methyl-2-butenyl 4-diphosphate + H2O + 2 Oxidized ferredoxin (R08689, EC 1.17.7.1). Catalysed by (E)-4-hydroxy-3-methylbut-2-enyl-diphosphate synthase: ispG (ACHFB9_03620). Alternatively: 1-Hydroxy-2-methyl-2-butenyl 4-diphosphate + H2O + Oxidized flavodoxin <=> 2-C-Methyl-D-erythritol 2,4-cyclodiphosphate + Reduced flavodoxin (R10859, EC 1.17.7.3). Catalysed by (E)-4-hydroxy-3-methylbut-2-enyl-diphosphate synthase: ispG.
Step 7: 1-Hydroxy-2-methyl-2-butenyl 4-diphosphate <=> Isopentenyl diphosphate. Reaction R05884.
Step 8: Isopentenyl diphosphate <=> Dimethylallyl diphosphate. Reaction R01123.

Siroheme biosynthesis, glutamyl-tRNA => siroheme (module M00846, partly present):
Step 1: L-Glutamyl-tRNA(Glu) <=> (S)-4-Amino-5-oxopentanoate. Reaction R04109 (hemA), as in step 2 of module M00121.
Step 2: (S)-4-Amino-5-oxopentanoate <=> 5-Aminolevulinate. Reaction R02272.
Step 3: 5-Aminolevulinate <=> Porphobilinogen. Reaction R00036 (hemB), as in step 4 of module M00121.
Step 4: Porphobilinogen <=> Hydroxymethylbilane. Reaction R00084 (hemC), as in step 5 of module M00121.
Step 5: Hydroxymethylbilane <=> Uroporphyrinogen III. Reaction R03165.
Step 6: Uroporphyrinogen III <=> Precorrin 2. 2 S-Adenosyl-L-methionine + Uroporphyrinogen III <=> 2 S-Adenosyl-L-homocysteine + Precorrin 2 (R03194, EC 2.1.1.107). Catalysed by uroporphyrin-III C-methyltransferase / precorrin-2 dehydrogenase / sirohydrochlorin ferrochelatase: cobA (ACHFB9_06200); uroporphyrin-III C-methyltransferase: cobA (ACHFB9_14970).
Step 7: Precorrin 2 <=> Sirohydrochlorin. Precorrin 2 + NAD+ <=> Sirohydrochlorin + NADH + H+ (R03947, EC 1.3.1.76). Catalysed by uroporphyrin-III C-methyltransferase / precorrin-2 dehydrogenase / sirohydrochlorin ferrochelatase: cobA.
Step 8: Sirohydrochlorin <=> Siroheme. Siroheme + 2 H+ <=> Fe2+ + Sirohydrochlorin (R02864, EC 4.99.1.4). Catalysed by uroporphyrin-III C-methyltransferase / precorrin-2 dehydrogenase / sirohydrochlorin ferrochelatase: cobA.

Shikimate pathway, phosphoenolpyruvate + erythrose-4P => chorismate (module M00022, partly present):
Step 1: Phosphoenolpyruvate + D-Erythrose 4-phosphate <=> 2-Dehydro-3-deoxy-D-arabino-heptonate 7-phosphate. Phosphoenolpyruvate + D-Erythrose 4-phosphate + H2O <=> 2-Dehydro-3-deoxy-D-arabino-heptonate 7-phosphate + Orthophosphate (R01826, EC 2.5.1.54). Catalysed by 3-deoxy-7-phosphoheptulonate synthase: aroG (ACHFB9_03100).
Step 2: 2-Dehydro-3-deoxy-D-arabino-heptonate 7-phosphate <=> 3-Dehydroquinate. 2-Dehydro-3-deoxy-D-arabino-heptonate 7-phosphate <=> 3-Dehydroquinate + Orthophosphate (R03083, EC 4.2.3.4). Catalysed by 3-dehydroquinate synthase: aroB (ACHFB9_00780).
Step 3: 3-Dehydroquinate <=> 3-Dehydroshikimate. 3-Dehydroquinate <=> 3-Dehydroshikimate + H2O (R03084, EC 4.2.1.10). Catalysed by 3-dehydroquinate dehydratase II: aroQ (ACHFB9_01960).
Step 4: 3-Dehydroshikimate <=> Shikimate. Shikimate + NADP+ <=> 3-Dehydroshikimate + NADPH + H+ (R02413, EC 1.1.1.25). Catalysed by shikimate dehydrogenase: aroE (ACHFB9_15895).
Step 5: Shikimate <=> Shikimate 3-phosphate. Reaction R02412.
Step 6: Shikimate 3-phosphate <=> 5-O-(1-Carboxyvinyl)-3-phosphoshikimate. Reaction R03460.
Step 7: 5-O-(1-Carboxyvinyl)-3-phosphoshikimate <=> Chorismate. 5-O-(1-Carboxyvinyl)-3-phosphoshikimate <=> Chorismate + Orthophosphate (R01714, EC 4.2.3.5). Catalysed by chorismate synthase: aroC (ACHFB9_10540).

Deoxyribonucleotide biosynthesis, ADP/GDP/CDP/UDP => dATP/dGTP/dCTP/dUTP (module M00053, partly present):
Step 1: ADP <=> dADP. Reaction R02017.
Step 2: dADP <=> dATP. ATP + dADP <=> ADP + dATP (R01137, EC 2.7.4.6). Catalysed by nucleoside-diphosphate kinase: ndk.
Step 3: New starting compound: GDP <=> dGDP. Reaction R02019.
Step 4: dGDP <=> dGTP. ATP + dGDP <=> ADP + dGTP (R01857, EC 2.7.4.6). Catalysed by nucleoside-diphosphate kinase: ndk.
Step 5: New starting compound: CDP <=> dCDP. Reaction R02024.
Step 6: dCDP <=> dCTP. ATP + dCDP <=> ADP + dCTP (R02326, EC 2.7.4.6). Catalysed by nucleoside-diphosphate kinase: ndk.
Step 7: New starting compound: UDP <=> dUDP. Reaction R02018.
Step 8: dUDP <=> dUTP. Reaction R02331 (ndk), as in step 2 of module M00938.

NAD biosynthesis, aspartate => quinolinate => NAD (module M00115, partly present):
Step 1: L-Aspartate <=> Iminoaspartate. L-Aspartate + Oxygen <=> Iminoaspartate + Hydrogen peroxide (R00481, EC 1.4.3.16). Catalysed by L-aspartate oxidase: nadB (ACHFB9_14400).
Step 2: Iminoaspartate <=> Quinolinate. Quinolinate + 2 H2O + Orthophosphate <=> Iminoaspartate + Glycerone phosphate (R04292, EC 2.5.1.72). Catalysed by quinolinate synthase: nadA (ACHFB9_02215).
